model_rhoda_gf2 (baliga-lab/3H11_R12_SynCom): Lysine degradation
Organism: an organism or community that the file does not name
3 reactions and 2 genes.
The model file names no subsystems; reactions are grouped by the subsystem or pathway that their identifiers have in BiGG, VMH, KEGG or MetaCyc, so a group may be only a fragment of its pathway.

1. L-Lysine 2,3-aminomutase, EC 5.4.3.2
   L-Lysine ⇌ L-beta-Lysine  (cytosol)
   Genes: FW510-R12_contig_1_1478

2. Butanoyl-CoA:(acceptor) 2,3-oxidoreductase, EC 1.3.1.44, 1.3.8.1
   NADH + H+ + Crotonyl-CoA → NAD + Butyryl-CoA  (cytosol)
   Genes: FW510-R12_contig_1_2344

3. 6-Amino-2-oxohexanoate cyclation
   2-Oxo-6-aminocaproate → H2O + H+ + delta1-Piperideine-2-carboxylate  (cytosol)